Valine, leucine, and isoleucine metabolism in Gemella haemolysans ATCC 10379
Subsystem of AGORA2 Gemella haemolysans ATCC 10379, a genome-scale metabolic model of Gemella haemolysans ATCC 10379, version 2.01. It holds 9 reactions and 5 genes.
Reactions are grouped by the subsystem they have in other AGORA2 strains.

reaction | equation | compartment | EC | gene rule | PMID
3MEBCOADH: 3-methylbutanoyl-CoA:enzyme N6-(dihydrolipoyl)lysine | dihydrolipoamide + Isovaleryl-CoA <=> S-(2-Methylbutanoyl)-dihydrolipoamide + CoA | cytoplasm | 2.3.1.168 | g.2189.peg.543 | -
2MEBCOADH: (S)-2-methylbutanoyl-CoA:enzyme N6-(dihydrolipoyl)lysine S-(2-methylbutanoyl)transferase | 2-methylbutanoyl-CoA(4-) + dihydrolipoamide <=> S-(2-Methylbutanoyl)-dihydrolipoamide + CoA | cytoplasm | 2.3.1.168 | g.2189.peg.543 | -
DHLCOALT: 2-methylpropanoyl-coa[c]:enzyme N6-(dihydrolipoyl)lysine | dihydrolipoamide + isobutyryl-CoA(4-) <=> S-(2-Methylpropanoyl)-dihydrolipoamide + CoA | cytoplasm | 2.3.1.168 | g.2189.peg.543 | -
ILETA: Isoleucine Transaminase | 2-Oxoglutarate + L-isoleucine <=> 3-methyl-2-oxopentanoate + L-glutamate | cytoplasm | 2.6.1.42 | 546270.5.peg.1044 | -
OIVD3: 2-oxoisovalerate dehydrogenase (acylating; 3-methyl-2-oxopentanoate) | 3-methyl-2-oxopentanoate + CoA + NAD+ => 2-methylbutanoyl-CoA(4-) + CO2 + NADH | cytoplasm | 1.2.1.25 | - | -
ACOAD20: (S)-2-methylbutanoyl-CoA:oxygen 2,3-oxidoreductase | 2 2-methylbutanoyl-CoA(4-) + O2 => 2 2-methylcrotonoyl-CoA(4-) + 2 H2O | cytoplasm | 1.3.8.1 | g.2189.peg.630 | -
LEUTA: Leucine Transaminase | 2-Oxoglutarate + L-leucine <=> 4-methyl-2-oxopentanoate + L-glutamate | cytoplasm | 2.6.1.42, 2.6.1.6, 2.6.1.67 | 546270.5.1044.peg | -
VALTA: Valine Transaminase | 2-Oxoglutarate + L-valine <=> 3-methyl-2-oxobutanoate + L-glutamate | cytoplasm | 2.6.1.42, 2.6.1.6 | 546270.5.peg.1044 | -
MACCOAT: 2-Methylacetyl-CoA thiolase | 2-methylacetoacetyl-CoA(4-) + CoA => Acetyl-CoA + Propanoyl-CoA | cytoplasm | 2.3.1.16 | g.2189.peg.1180 | -

Genes: g.2189.peg.543, g.2189.peg.630, 546270.5.peg.1044, 546270.5.1044.peg, g.2189.peg.1180